Pathway: Glycerophospholipid metabolism - Sinorhizobium meliloti SM11
KEGG pathway smx00564
Organism: Sinorhizobium meliloti SM11 (Prokaryotes > Bacteria > Alphaproteobacteria > Sinorhizobium)
Projected from a reference pathway through KEGG orthologs, so not all of it need apply to this organism.
Class: Metabolism > Lipid metabolism

## Phosphatidylcholine (PC) biosynthesis, PE => PC (module M00091, complete in this genome)
(1) Phosphatidylethanolamine => Phosphatidyl-N-methylethanolamine. S-Adenosyl-L-methionine + Phosphatidylethanolamine <=> S-Adenosyl-L-homocysteine + Phosphatidyl-N-methylethanolamine (R02056, EC 2.1.1.17). Catalysed by phosphatidylethanolamine/phosphatidyl-N-methylethanolamine N-methyltransferase: pmtA (SM11_chr3811).
(2) Phosphatidyl-N-methylethanolamine => Phosphatidyl-N-dimethylethanolamine. S-Adenosyl-L-methionine + Phosphatidyl-N-methylethanolamine <=> S-Adenosyl-L-homocysteine + Phosphatidyl-N-dimethylethanolamine (R03424, EC 2.1.1.71). Catalysed by phosphatidylethanolamine/phosphatidyl-N-methylethanolamine N-methyltransferase: pmtA.
(3) Phosphatidyl-N-dimethylethanolamine => Phosphatidylcholine. S-Adenosyl-L-methionine + Phosphatidyl-N-dimethylethanolamine <=> S-Adenosyl-L-homocysteine + Phosphatidylcholine (R01320, EC 2.1.1.71). Catalysed by phosphatidylethanolamine/phosphatidyl-N-methylethanolamine N-methyltransferase: pmtA.

## Phosphatidylethanolamine (PE) biosynthesis, PA => PS => PE (module M00093, complete in this genome)
(1) Phosphatidate => CDP-diacylglycerol. CTP + Phosphatidate <=> Diphosphate + CDP-diacylglycerol (R01799, EC 2.7.7.41). Catalysed by phosphatidate cytidylyltransferase: cdsA2 (SM11_chr0129), cdsA (SM11_chr2067).
(2) CDP-diacylglycerol => Phosphatidylserine. CDP-diacylglycerol + L-Serine <=> CMP + Phosphatidylserine (R01800, EC 2.7.8.8). Catalysed by CDP-diacylglycerol---serine O-phosphatidyltransferase: pssA (SM11_chr0787).
(3) Phosphatidylserine => Phosphatidylethanolamine. Phosphatidylserine <=> Phosphatidylethanolamine + CO2 (R02055, EC 4.1.1.65). Catalysed by phosphatidylserine decarboxylase: psd (SM11_chr0786).

## Further reactions
  1,2-Diacyl-sn-glycerol => Phosphatidate. ATP + 1,2-Diacyl-sn-glycerol <=> ADP + Phosphatidate (R02240, EC 2.7.1.107). Catalysed by diacylglycerol kinase (ATP): dgkA (SM11_chr1516).
  sn-Glycero-3-phosphocholine => sn-Glycerol 3-phosphate + Choline. sn-Glycero-3-phosphocholine + H2O <=> Choline + sn-Glycerol 3-phosphate (R01030, EC 3.1.4.46). Catalysed by glycerophosphoryl diester phosphodiesterase: SM11_chr0741, SM11_chr3135.
  sn-Glycerol 3-phosphate <=> Glycerone phosphate. sn-Glycerol 3-phosphate + NAD+ <=> Glycerone phosphate + NADH + H+ (R00842, EC 1.1.1.94). Catalysed by glycerol-3-phosphate dehydrogenase (NAD(P)+): gpsA (SM11_chr3258).
  1-Acyl-sn-glycerol 3-phosphate => Phosphatidate. Phosphatidate + CoA <=> 1-Acyl-sn-glycerol 3-phosphate + Acyl-CoA (R02241, EC 2.3.1.51). Catalysed by 1-acyl-sn-glycerol-3-phosphate acyltransferase: plsC (SM11_chr2820).
  sn-Glycerol 3-phosphate <=> Glycerone phosphate. sn-Glycerol 3-phosphate + NADP+ <=> Glycerone phosphate + NADPH + H+ (R00844, EC 1.1.1.94). Catalysed by glycerol-3-phosphate dehydrogenase (NAD(P)+): gpsA.
  sn-Glycerol 3-phosphate <=> Glycerone phosphate. sn-Glycerol 3-phosphate + FAD <=> Glycerone phosphate + FADH2 (R00848, EC 1.1.5.3). Catalysed by glycerol-3-phosphate dehydrogenase: glpD (SM11_chr3194), glpD (SM11_pD1129).
  sn-Glycerol 3-phosphate => 1-Acyl-sn-glycerol 3-phosphate. Acyl phosphate + sn-Glycerol 3-phosphate <=> 1-Acyl-sn-glycerol 3-phosphate + Orthophosphate (R12241, EC 2.3.1.275). Catalysed by acyl phosphate:glycerol-3-phosphate acyltransferase: SM11_chr2272.
  sn-Glycero-3-phosphoethanolamine => Ethanolamine + sn-Glycerol 3-phosphate. sn-Glycero-3-phosphoethanolamine + H2O <=> Ethanolamine + sn-Glycerol 3-phosphate (R01470, EC 3.1.4.46). Catalysed by glycerophosphoryl diester phosphodiesterase: SM11_chr0741, SM11_chr3135.
  CDP-diacylglycerol => Phosphatidylglycerophosphate. CDP-diacylglycerol + sn-Glycerol 3-phosphate <=> CMP + Phosphatidylglycerophosphate (R01801, EC 2.7.8.5). Catalysed by CDP-diacylglycerol---glycerol-3-phosphate 3-phosphatidyltransferase: pgsA (SM11_chr2493).
  Phosphatidylglycerol => Cardiolipin. 2 Phosphatidylglycerol <=> Cardiolipin + Glycerol (R07390, EC 2.7.8.-). Catalysed by cardiolipin synthase A/B: cls (SM11_chr2047).
  Phosphatidylglycerol => Cardiolipin. Phosphatidylglycerol + Phosphatidylethanolamine <=> Cardiolipin + Ethanolamine (R11062, EC 2.7.8.-). Catalysed by cardiolipin synthase C: family.
  CDP-diacylglycerol => Phosphatidylcholine. CDP-diacylglycerol + Choline <=> CMP + Phosphatidylcholine (R05794, EC 2.7.8.24). Catalysed by phosphatidylcholine synthase: pcs (SM11_chr1736).

## Other genes on the map
  pldB (SM11_chr2988): lysophospholipase L2 protein [K01048; EC 3.1.1.5]
  SM11_chr2343: Phospholipase

## Modules complete in this genome
  Phosphatidylcholine (PC) biosynthesis, PE => PC (M00091)
  Phosphatidylethanolamine (PE) biosynthesis, PA => PS => PE (M00093)
